# Biosynthesis of cofactors - Tolypothrix sp. PCC 7712 (part 1 of 2)
KEGG pathway toz01240
Organism: Tolypothrix sp. PCC 7712 (Prokaryotes > Bacteria > Cyanobacteriota > Tolypothrix)
Derived from the reference map by orthology, which does not show that the pathway is active here.
Class: Pathway map

Heme biosynthesis, plants and bacteria, glutamate => heme (module M00121, complete in this genome):
1. L-Glutamate => L-Glutamyl-tRNA(Glu). tRNA(Glu) + L-Glutamate + ATP <=> L-Glutamyl-tRNA(Glu) + Diphosphate + AMP (R05578, EC 6.1.1.17). Catalysed by glutamyl-tRNA synthetase: HGR01_04685.
2. L-Glutamyl-tRNA(Glu) => (S)-4-Amino-5-oxopentanoate. L-Glutamyl-tRNA(Glu) + NADPH + H+ <=> (S)-4-Amino-5-oxopentanoate + tRNA(Glu) + NADP+ (R04109, EC 1.2.1.70). Catalysed by glutamyl-tRNA reductase: HGR01_34105.
3. (S)-4-Amino-5-oxopentanoate => 5-Aminolevulinate. 5-Aminolevulinate <=> (S)-4-Amino-5-oxopentanoate (R02272, EC 5.4.3.8). Catalysed by glutamate-1-semialdehyde 2,1-aminomutase: hemL (HGR01_00305), HGR01_34410.
4. 5-Aminolevulinate => Porphobilinogen. 2 5-Aminolevulinate <=> Porphobilinogen + 2 H2O (R00036, EC 4.2.1.24). Catalysed by porphobilinogen synthase: hemB (HGR01_24615), hemB (HGR01_31810).
5. Porphobilinogen => Hydroxymethylbilane. 4 Porphobilinogen + H2O <=> Hydroxymethylbilane + 4 Ammonia (R00084, EC 2.5.1.61). Catalysed by hydroxymethylbilane synthase: hemC (HGR01_29995).
6. Hydroxymethylbilane => Uroporphyrinogen III. Hydroxymethylbilane <=> Uroporphyrinogen III + H2O (R03165, EC 4.2.1.75). Catalysed by uroporphyrinogen-III synthase: HGR01_00880; uroporphyrinogen III methyltransferase / synthase: cobA (HGR01_32040).
7. Uroporphyrinogen III => Coproporphyrinogen III. Uroporphyrinogen III <=> Coproporphyrinogen III + 4 CO2 (R03197, EC 4.1.1.37). Catalysed by uroporphyrinogen decarboxylase: HGR01_16020.
8. Coproporphyrinogen III => Protoporphyrinogen IX. Coproporphyrinogen III + Oxygen <=> Protoporphyrinogen IX + 2 CO2 + 2 H2O (R03220, EC 1.3.3.3). Catalysed by coproporphyrinogen III oxidase: hemF (HGR01_01730), hemF (HGR01_06785). Alternatively: Coproporphyrinogen III + 2 S-Adenosyl-L-methionine <=> Protoporphyrinogen IX + 2 CO2 + 2 L-Methionine + 2 5'-Deoxyadenosine (R06895, EC 1.3.98.3). Catalysed by oxygen-independent coproporphyrinogen III oxidase: hemN (HGR01_03975), hemN (HGR01_22955).
9. Protoporphyrinogen IX => Protoporphyrin. Protoporphyrinogen IX + 3 Acceptor <=> Protoporphyrin + 3 Reduced acceptor (R12605, EC 1.3.99.-). Catalysed by protoporphyrinogen IX oxidase: hemJ (HGR01_35095).
10. Protoporphyrin => Heme. Protoporphyrin + Fe2+ <=> Heme + 2 H+ (R00310, EC 4.98.1.1). Catalysed by protoporphyrin/coproporphyrin ferrochelatase: HGR01_03520, HGR01_07860.

Phylloquinone biosynthesis, chorismate (+ phytyl-PP) => phylloquinol (module M00932, complete in this genome):
1. Chorismate <=> Isochorismate (R01717, EC 5.4.4.2). Catalysed by menaquinone-specific isochorismate synthase: HGR01_06690.
2. Isochorismate => 2-Succinyl-5-enolpyruvyl-6-hydroxy-3-cyclohexene-1-carboxylate. Isochorismate + 2-Oxoglutarate <=> 2-Succinyl-5-enolpyruvyl-6-hydroxy-3-cyclohexene-1-carboxylate + CO2 (R08165, EC 2.2.1.9). Catalysed by 2-succinyl-5-enolpyruvyl-6-hydroxy-3-cyclohexene-1-carboxylate synthase: menD (HGR01_06450).
3. 2-Succinyl-5-enolpyruvyl-6-hydroxy-3-cyclohexene-1-carboxylate => (1R,6R)-6-Hydroxy-2-succinylcyclohexa-2,4-diene-1-carboxylate. 2-Succinyl-5-enolpyruvyl-6-hydroxy-3-cyclohexene-1-carboxylate <=> (1R,6R)-6-Hydroxy-2-succinylcyclohexa-2,4-diene-1-carboxylate + Pyruvate (R08166, EC 4.2.99.20). Catalysed by 2-succinyl-6-hydroxy-2,4-cyclohexadiene-1-carboxylate synthase: menH (HGR01_00300).
4. (1R,6R)-6-Hydroxy-2-succinylcyclohexa-2,4-diene-1-carboxylate => 2-Succinylbenzoate. 2-Succinylbenzoate + H2O <=> (1R,6R)-6-Hydroxy-2-succinylcyclohexa-2,4-diene-1-carboxylate (R04031, EC 4.2.1.113). Catalysed by o-succinylbenzoate synthase: HGR01_06700.
5. 2-Succinylbenzoate => 2-Succinylbenzoyl-CoA. ATP + 2-Succinylbenzoate + CoA <=> AMP + Diphosphate + 2-Succinylbenzoyl-CoA (R04030, EC 6.2.1.26). Catalysed by o-succinylbenzoate---CoA ligase: HGR01_06705.
6. 2-Succinylbenzoyl-CoA => 1,4-Dihydroxy-2-naphthoyl-CoA. 2-Succinylbenzoyl-CoA <=> 1,4-Dihydroxy-2-naphthoyl-CoA + H2O (R07263, EC 4.1.3.36). Catalysed by naphthoate synthase: menB (HGR01_06460).
7. 1,4-Dihydroxy-2-naphthoyl-CoA => 1,4-Dihydroxy-2-naphthoate. 1,4-Dihydroxy-2-naphthoyl-CoA + H2O <=> 1,4-Dihydroxy-2-naphthoate + CoA (R07262, EC 3.1.2.28). Catalysed by 1,4-dihydroxy-2-naphthoyl-CoA hydrolase: HGR01_06710.
8. 1,4-Dihydroxy-2-naphthoate => 2-Carboxy-1,4-naphthoquinone. Reaction R12254. No gene is listed for this step.
9. 2-Carboxy-1,4-naphthoquinone + Phytyl diphosphate => 2-Phytyl-1,4-naphthoquinone. Phytyl diphosphate + 2-Carboxy-1,4-naphthoquinone <=> 2-Phytyl-1,4-naphthoquinone + Diphosphate + CO2 (R12255, EC 2.5.1.130). Catalysed by 2-carboxy-1,4-naphthoquinone phytyltransferase: HGR01_06695.
10. 2-Phytyl-1,4-naphthoquinone => Demethylphylloquinol. 2-Phytyl-1,4-naphthoquinone + NADPH + H+ <=> Demethylphylloquinol + NADP+ (R11061, EC 1.6.5.12). Catalysed by demethylphylloquinone reductase: HGR01_07115.
11. Demethylphylloquinol => Phylloquinol. Demethylphylloquinol + S-Adenosyl-L-methionine <=> Phylloquinol + S-Adenosyl-L-homocysteine (R04994, EC 2.1.1.329). Catalysed by demethylphylloquinol methyltransferase: ubiE (HGR01_34910).

Tocopherol/tocotorienol biosynthesis, homogentisate + phytyl/geranylgeranyl-PP => tocopherol/tocotorienol (module M00112, complete in this genome):
1. Phytyl diphosphate + Homogentisate => 2-Methyl-6-phytylquinol. Phytyl diphosphate + Homogentisate <=> 2-Methyl-6-phytylquinol + Diphosphate + CO2 (R07500, EC 2.5.1.115). Catalysed by homogentisate phytyltransferase / homogentisate geranylgeranyltransferase: HGR01_32025.
2. 2-Methyl-6-phytylquinol => 2,3-Dimethyl-5-phytylquinol. 2-Methyl-6-phytylquinol + S-Adenosyl-L-methionine <=> 2,3-Dimethyl-5-phytylquinol + S-Adenosyl-L-homocysteine (R07501, EC 2.1.1.295). Catalysed by MPBQ/MSBQ methyltransferase: HGR01_05440.
3. 2,3-Dimethyl-5-phytylquinol <=> gamma-Tocopherol (R07502, EC 5.5.1.24). Catalysed by tocopherol cyclase: HGR01_04835.
4. gamma-Tocopherol => alpha-Tocopherol. S-Adenosyl-L-methionine + gamma-Tocopherol <=> S-Adenosyl-L-homocysteine + alpha-Tocopherol (R07236, EC 2.1.1.95). Catalysed by tocopherol O-methyltransferase: HGR01_32020.
5. From the product of step 1: 2-Methyl-6-phytylquinol <=> delta-Tocopherol (R07503, EC 5.5.1.24). Catalysed by tocopherol cyclase: HGR01_04835.
6. delta-Tocopherol => beta-Tocopherol. delta-Tocopherol + S-Adenosyl-L-methionine <=> beta-Tocopherol + S-Adenosyl-L-homocysteine (R07504, EC 2.1.1.95). Catalysed by tocopherol O-methyltransferase: HGR01_32020.
7. From the substrate of step 1: Geranylgeranyl diphosphate + Homogentisate => 6-Geranylgeranyl-2-methylbenzene-1,4-diol. Geranylgeranyl diphosphate + Homogentisate <=> Diphosphate + 6-Geranylgeranyl-2-methylbenzene-1,4-diol + CO2 (R10708, EC 2.5.1.116). Catalysed by homogentisate phytyltransferase / homogentisate geranylgeranyltransferase: HGR01_32025.
8. 6-Geranylgeranyl-2-methylbenzene-1,4-diol => 6-Geranylgeranyl-2,3-dimethylbenzene-1,4-diol. S-Adenosyl-L-methionine + 6-Geranylgeranyl-2-methylbenzene-1,4-diol <=> S-Adenosyl-L-homocysteine + 6-Geranylgeranyl-2,3-dimethylbenzene-1,4-diol (R10710, EC 2.1.1.295). Catalysed by MPBQ/MSBQ methyltransferase: HGR01_05440.
9. 6-Geranylgeranyl-2,3-dimethylbenzene-1,4-diol => gamma-Tocotrienol. gamma-Tocotrienol <=> 6-Geranylgeranyl-2,3-dimethylbenzene-1,4-diol (R10624, EC 5.5.1.24). Catalysed by tocopherol cyclase: HGR01_04835.
10. gamma-Tocotrienol => alpha-Tocotrienol. S-Adenosyl-L-methionine + gamma-Tocotrienol <=> S-Adenosyl-L-homocysteine + alpha-Tocotrienol (R10491, EC 2.1.1.95). Catalysed by tocopherol O-methyltransferase: HGR01_32020.
11. From the product of step 7: 6-Geranylgeranyl-2-methylbenzene-1,4-diol => delta-Tocotrienol. delta-Tocotrienol <=> 6-Geranylgeranyl-2-methylbenzene-1,4-diol (R10623, EC 5.5.1.24). Catalysed by tocopherol cyclase: HGR01_04835.
12. delta-Tocotrienol => beta-Tocotrienol. S-Adenosyl-L-methionine + delta-Tocotrienol <=> S-Adenosyl-L-homocysteine + beta-Tocotrienol (R10492, EC 2.1.1.95). Catalysed by tocopherol O-methyltransferase: HGR01_32020.

Pyrimidine ribonucleotide biosynthesis, UMP => UDP/UTP,CDP/CTP (module M00052, complete in this genome):
1. UMP <=> UDP. ATP + UMP <=> ADP + UDP (R00158, EC 2.7.4.22). Catalysed by uridylate kinase: HGR01_35625.
2. UDP <=> UTP. ATP + UDP <=> ADP + UTP (R00156, EC 2.7.4.6). Catalysed by nucleoside-diphosphate kinase: ndk (HGR01_08525).
3. UTP => CTP. ATP + UTP + Ammonia <=> ADP + Orthophosphate + CTP (R00571, EC 6.3.4.2). Catalysed by CTP synthase: HGR01_06875. Alternatively: ATP + UTP + L-Glutamine + H2O <=> ADP + Orthophosphate + CTP + L-Glutamate (R00573, EC 6.3.4.2). Catalysed by CTP synthase: HGR01_06875.
4. CTP <=> CDP. ATP + CDP <=> ADP + CTP (R00570, EC 2.7.4.6). Catalysed by nucleoside-diphosphate kinase: ndk.

NAD biosynthesis, aspartate => quinolinate => NAD (module M00115, complete in this genome):
1. L-Aspartate => Iminoaspartate. L-Aspartate + Oxygen <=> Iminoaspartate + Hydrogen peroxide (R00481, EC 1.4.3.16). Catalysed by L-aspartate oxidase: nadB (HGR01_35450).
2. Iminoaspartate => Quinolinate. Quinolinate + 2 H2O + Orthophosphate <=> Iminoaspartate + Glycerone phosphate (R04292, EC 2.5.1.72). Catalysed by quinolinate synthase: nadA (HGR01_26995).
3. Quinolinate => Nicotinate D-ribonucleotide. Nicotinate D-ribonucleotide + Diphosphate + CO2 <=> Quinolinate + 5-Phospho-alpha-D-ribose 1-diphosphate (R03348, EC 2.4.2.19). Catalysed by nicotinate-nucleotide pyrophosphorylase (carboxylating): HGR01_22300.
4. Nicotinate D-ribonucleotide => Deamino-NAD+. ATP + Nicotinate D-ribonucleotide <=> Diphosphate + Deamino-NAD+ (R03005, EC 2.7.7.18). Catalysed by nicotinate-nucleotide adenylyltransferase: nadD (HGR01_25955), HGR01_26860.
5. Deamino-NAD+ => NAD+. ATP + Deamino-NAD+ + L-Glutamine + H2O <=> AMP + Diphosphate + NAD+ + L-Glutamate (R00257, EC 6.3.5.1). Catalysed by NAD+ synthase (glutamine-hydrolysing): HGR01_26870.

Coenzyme A biosynthesis, pantothenate => CoA (module M00120, complete in this genome):
1. Pantothenate => D-4'-Phosphopantothenate. ATP + Pantothenate <=> ADP + D-4'-Phosphopantothenate (R03018, EC 2.7.1.33). Catalysed by type III pantothenate kinase: HGR01_31125.
2. D-4'-Phosphopantothenate => (R)-4'-Phosphopantothenoyl-L-cysteine. CTP + D-4'-Phosphopantothenate + L-Cysteine <=> CMP + Diphosphate + (R)-4'-Phosphopantothenoyl-L-cysteine (R04231, EC 6.3.2.5). Catalysed by phosphopantothenoylcysteine decarboxylase / phosphopantothenate---cysteine ligase: coaBC (HGR01_19575).
3. (R)-4'-Phosphopantothenoyl-L-cysteine => Pantetheine 4'-phosphate. (R)-4'-Phosphopantothenoyl-L-cysteine <=> Pantetheine 4'-phosphate + CO2 (R03269, EC 4.1.1.36). Catalysed by phosphopantothenoylcysteine decarboxylase / phosphopantothenate---cysteine ligase: coaBC.
4. Pantetheine 4'-phosphate => Dephospho-CoA. ATP + Pantetheine 4'-phosphate <=> Diphosphate + Dephospho-CoA (R03035, EC 2.7.7.3). Catalysed by pantetheine-phosphate adenylyltransferase: coaD (HGR01_35480).
5. Dephospho-CoA => CoA. ATP + Dephospho-CoA <=> ADP + CoA (R00130, EC 2.7.1.24). Catalysed by dephospho-CoA kinase: HGR01_32045.

Molybdenum cofactor biosynthesis, GTP => molybdenum cofactor (module M00880, complete in this genome):
1. GTP => (8S)-3',8-Cyclo-7,8-dihydroguanosine 5'-triphosphate. GTP + S-Adenosyl-L-methionine + Reduced acceptor <=> (8S)-3',8-Cyclo-7,8-dihydroguanosine 5'-triphosphate + 5'-Deoxyadenosine + L-Methionine + Acceptor (R09394, EC 4.1.99.22). Catalysed by GTP 3',8-cyclase: moaA (HGR01_30640).
2. (8S)-3',8-Cyclo-7,8-dihydroguanosine 5'-triphosphate => Precursor Z. (8S)-3',8-Cyclo-7,8-dihydroguanosine 5'-triphosphate + H2O <=> Precursor Z + Diphosphate (R11372, EC 4.6.1.17). Catalysed by cyclic pyranopterin monophosphate synthase: moaC (HGR01_12640).
3. Precursor Z => Molybdopterin. Precursor Z + 2 Thiocarboxy-[sulfur-carrier protein] <=> Molybdopterin + 2 Sulfur-carrier protein (R09395, EC 2.8.1.12). Catalysed by molybdopterin synthase catalytic subunit: HGR01_21865.
4. Molybdopterin => Adenylated molybdopterin. ATP + Molybdopterin <=> Diphosphate + Adenylated molybdopterin (R09726, EC 2.7.7.75). Catalysed by molybdopterin adenylyltransferase: HGR01_33975.
5. Adenylated molybdopterin => Molybdoenzyme molybdenum cofactor. Adenylated molybdopterin + Molybdate <=> Molybdoenzyme molybdenum cofactor + AMP + H2O (R09735, EC 2.10.1.1). Catalysed by molybdopterin molybdotransferase: HGR01_13200.

Biotin biosynthesis, BioU pathway, pimeloyl-ACP/CoA => biotin (module M00950, complete in this genome):
1. Pimeloyl-[acyl-carrier protein] => 8-Amino-7-oxononanoate. Pimeloyl-[acyl-carrier protein] + L-Alanine <=> 8-Amino-7-oxononanoate + Acyl-carrier protein + CO2 (R10124, EC 2.3.1.47). Catalysed by 8-amino-7-oxononanoate synthase: HGR01_16840, bioF (HGR01_19840).
2. New starting compound: Pimeloyl-CoA => 8-Amino-7-oxononanoate. Pimeloyl-CoA + L-Alanine <=> 8-Amino-7-oxononanoate + CoA + CO2 (R03210, EC 2.3.1.47). Catalysed by 8-amino-7-oxononanoate synthase: HGR01_16840, bioF.
3. 8-Amino-7-oxononanoate => 8-Amino-7-(carboxyamino)nonanoate. 8-Amino-7-oxononanoate + Protein lysine + CO2 <=> 8-Amino-7-(carboxyamino)nonanoate + [Protein]-(S)-2-amino-6-oxohexanoate (R12935, EC 2.6.1.121). Catalysed by 8-amino-7-oxononanoate carboxylating dehydrogenase: HGR01_21015.
4. 8-Amino-7-(carboxyamino)nonanoate => Dethiobiotin. 8-Amino-7-(carboxyamino)nonanoate + ATP <=> Dethiobiotin + ADP + Orthophosphate (R12934, EC 6.3.3.3). Catalysed by dethiobiotin synthetase: bioD (HGR01_04235).
5. Dethiobiotin => Biotin. Dethiobiotin + Sulfur donor + 2 S-Adenosyl-L-methionine + 2 e- + 2 H+ <=> Biotin + 2 L-Methionine + 2 5'-Deoxyadenosine (R01078, EC 2.8.1.6). Catalysed by biotin synthase: bioB (HGR01_33535).

Adenine ribonucleotide biosynthesis, IMP => ADP,ATP (module M00049, complete in this genome):
1. IMP => N6-(1,2-Dicarboxyethyl)-AMP. GTP + IMP + L-Aspartate <=> GDP + Orthophosphate + N6-(1,2-Dicarboxyethyl)-AMP (R01135, EC 6.3.4.4). Catalysed by adenylosuccinate synthase: HGR01_12040.
2. N6-(1,2-Dicarboxyethyl)-AMP => AMP. N6-(1,2-Dicarboxyethyl)-AMP <=> Fumarate + AMP (R01083, EC 4.3.2.2). Catalysed by adenylosuccinate lyase: HGR01_07875.
3. AMP => ADP. ATP + AMP <=> 2 ADP (R00127, EC 2.7.4.3). Catalysed by adenylate kinase: HGR01_08895, HGR01_14245.
4. ADP => ATP. ATP + NDP <=> ADP + Nucleoside triphosphate (R00331, EC 2.7.4.6). Catalysed by nucleoside-diphosphate kinase: ndk.

Lipoic acid biosynthesis, plants and bacteria, octanoyl-ACP => dihydrolipoyl-E2/H (module M00881, complete in this genome):
1. Octanoyl-[acp] => [Lipoyl-carrier protein E2]-N6-octanoyl-L-lysine. Octanoyl-[acp] + Lipoyl-carrier protein E2 <=> [Lipoyl-carrier protein E2]-N6-octanoyl-L-lysine + Acyl-carrier protein (R12427, EC 2.3.1.181). Catalysed by lipoyl(octanoyl) transferase: lipB (HGR01_03335).
2. [Lipoyl-carrier protein E2]-N6-octanoyl-L-lysine => Enzyme N6-(dihydrolipoyl)lysine. [Lipoyl-carrier protein E2]-N6-octanoyl-L-lysine + [Fe-S] cluster scaffold protein carrying a [4Fe-4S]2+ cluster + 2 S-Adenosyl-L-methionine + 2 Reduced [2Fe-2S] ferredoxin + 8 H+ <=> Enzyme N6-(dihydrolipoyl)lysine + [Fe-S] cluster scaffold protein + 2 Hydrogen sulfide + 4 Fe2+ + 2 L-Methionine + 2 5'-Deoxyadenosine + 2 Oxidized [2Fe-2S] ferredoxin (R12423, EC 2.8.1.8). Catalysed by lipoyl synthase: lipA (HGR01_02775), lipA (HGR01_22585).
3. From the substrate of step 1: Octanoyl-[acp] => [Glycine cleavage system H]-N6-octanoyl-L-lysine. Octanoyl-[acp] + Glycine cleavage system H <=> [Glycine cleavage system H]-N6-octanoyl-L-lysine + Acyl-carrier protein (R12428, EC 2.3.1.181). Catalysed by lipoyl(octanoyl) transferase: lipB.
4. [Glycine cleavage system H]-N6-octanoyl-L-lysine => Dihydrolipoylprotein. [Glycine cleavage system H]-N6-octanoyl-L-lysine + [Fe-S] cluster scaffold protein carrying a [4Fe-4S]2+ cluster + 2 S-Adenosyl-L-methionine + 2 Reduced [2Fe-2S] ferredoxin + 8 H+ <=> Dihydrolipoylprotein + [Fe-S] cluster scaffold protein + 2 Hydrogen sulfide + 4 Fe2+ + 2 L-Methionine + 2 5'-Deoxyadenosine + 2 Oxidized [2Fe-2S] ferredoxin (R12424, EC 2.8.1.8). Catalysed by lipoyl synthase: lipA.

Cobalamin biosynthesis, anaerobic, uroporphyrinogen III => sirohydrochlorin => cobyrinate a,c-diamide (module M00924, partly present):
1. Uroporphyrinogen III => Precorrin 2. 2 S-Adenosyl-L-methionine + Uroporphyrinogen III <=> 2 S-Adenosyl-L-homocysteine + Precorrin 2 (R03194, EC 2.1.1.107). Catalysed by uroporphyrin-III C-methyltransferase: cobA (HGR01_17005); uroporphyrinogen III methyltransferase / synthase: cobA.
2. Precorrin 2 => Sirohydrochlorin. Reaction R03947. No gene is listed for this step.
3. Sirohydrochlorin => Cobalt-sirohydrochlorin. Reaction R05807. No gene is listed for this step.
4. Cobalt-sirohydrochlorin => Cobalt-factor III. Cobalt-sirohydrochlorin + S-Adenosyl-L-methionine <=> Cobalt-factor III + S-Adenosyl-L-homocysteine (R05808, EC 2.1.1.151). Catalysed by precorrin-2/cobalt-factor-2 C20-methyltransferase: HGR01_19370.
5. Cobalt-factor III => Cobalt-precorrin 4. S-Adenosyl-L-methionine + Cobalt-factor III + Reduced acceptor <=> S-Adenosyl-L-homocysteine + Cobalt-precorrin 4 + Acceptor (R11580, EC 2.1.1.272). Catalysed by cobalt-precorrin 5A hydrolase / cobalt-factor III methyltransferase / precorrin-3B C17-methyltransferase: cobJ (HGR01_14700).
6. Cobalt-precorrin 4 => Cobalt-precorrin 5A. Cobalt-precorrin 4 + S-Adenosyl-L-methionine <=> Cobalt-precorrin 5A + S-Adenosyl-L-homocysteine (R05810, EC 2.1.1.271). Catalysed by precorrin-4/cobalt-precorrin-4 C11-methyltransferase: cobM (HGR01_24775).
7. Cobalt-precorrin 5A => Cobalt-precorrin 5B. Cobalt-precorrin 5A + H2O <=> Cobalt-precorrin 5B + Acetaldehyde (R07772, EC 3.7.1.12). Catalysed by cobalt-precorrin 5A hydrolase / cobalt-factor III methyltransferase / precorrin-3B C17-methyltransferase: cobJ.
8. Cobalt-precorrin 5B => Cobalt-precorrin 6. Cobalt-precorrin 5B + S-Adenosyl-L-methionine <=> Cobalt-precorrin 6 + S-Adenosyl-L-homocysteine (R07773, EC 2.1.1.195). Catalysed by cobalt-precorrin-5B (C1)-methyltransferase: HGR01_17730.
9. Cobalt-precorrin 6 => Cobalt-dihydro-precorrin 6. Cobalt-precorrin 6 + NADH + H+ <=> Cobalt-dihydro-precorrin 6 + NAD+ (R05812, EC 1.3.1.106). Catalysed by precorrin-6A/cobalt-precorrin-6A reductase: HGR01_20045.
10. Cobalt-dihydro-precorrin 6 => Cobalt-precorrin 7. Cobalt-dihydro-precorrin 6 + S-Adenosyl-L-methionine <=> Cobalt-precorrin 7 + S-Adenosyl-L-homocysteine + CO2 (R07774, EC 2.1.1.196). Catalysed by precorrin-6B C5,15-methyltransferase / cobalt-precorrin-6B C5,C15-methyltransferase: HGR01_17075; cobalt-precorrin-6B (C15)-methyltransferase: cbiT (HGR01_31015).
11. Cobalt-precorrin 7 => Cobalt-precorrin 8. Cobalt-precorrin 7 + S-Adenosyl-L-methionine <=> Cobalt-precorrin 8 + S-Adenosyl-L-homocysteine (R07775, EC 2.1.1.289). Catalysed by precorrin-6B C5,15-methyltransferase / cobalt-precorrin-6B C5,C15-methyltransferase: HGR01_17075.
12. Cobalt-precorrin 8 <=> Cobyrinate (R05814, EC 5.4.99.60). Catalysed by precorrin-8X/cobalt-precorrin-8 methylmutase: HGR01_18775, HGR01_33920.
13. Cobyrinate => Cob(II)yrinate a,c diamide. Cobyrinate + 2 L-Glutamine + 2 ATP + 2 H2O <=> Cob(II)yrinate a,c diamide + 2 L-Glutamate + 2 ADP + 2 Orthophosphate (R05815, EC 6.3.5.11). Catalysed by cobyrinic acid a,c-diamide synthase: HGR01_01130.

Cobalamin biosynthesis, aerobic, uroporphyrinogen III => precorrin 2 => cobyrinate a,c-diamide (module M00925, partly present):
1. Uroporphyrinogen III => Precorrin 2. Reaction R03194 (cobA), as in step 1 of module M00924.
2. Precorrin 2 => Precorrin 3A. S-Adenosyl-L-methionine + Precorrin 2 <=> S-Adenosyl-L-homocysteine + Precorrin 3A + H+ (R03948, EC 2.1.1.130). Catalysed by precorrin-2/cobalt-factor-2 C20-methyltransferase: HGR01_19370.
3. Precorrin 3A => Precorrin 3B. Reaction R05217. No gene is listed for this step.
4. Precorrin 3B => Precorrin 4. S-Adenosyl-L-methionine + Precorrin 3B <=> S-Adenosyl-L-homocysteine + Precorrin 4 (R05180, EC 2.1.1.131). Catalysed by cobalt-precorrin 5A hydrolase / cobalt-factor III methyltransferase / precorrin-3B C17-methyltransferase: cobJ.
5. Precorrin 4 => Precorrin 5. S-Adenosyl-L-methionine + Precorrin 4 <=> S-Adenosyl-L-homocysteine + Precorrin 5 (R05181, EC 2.1.1.133). Catalysed by precorrin-4/cobalt-precorrin-4 C11-methyltransferase: cobM.
6. Precorrin 5 => Precorrin 6X. Reaction R05219. No gene is listed for this step.
7. Precorrin 6X => Precorrin 6Y. Precorrin 6Y + NADP+ <=> Precorrin 6X + NADPH + H+ (R05150, EC 1.3.1.54). Catalysed by precorrin-6A/cobalt-precorrin-6A reductase: HGR01_20045.
8. Precorrin 6Y => Precorrin 8X. 2 S-Adenosyl-L-methionine + Precorrin 6Y <=> 2 S-Adenosyl-L-homocysteine + Precorrin 8X + CO2 (R05149, EC 2.1.1.132). Catalysed by precorrin-6B C5,15-methyltransferase / cobalt-precorrin-6B C5,C15-methyltransferase: HGR01_17075.
9. Precorrin 8X <=> Hydrogenobyrinate (R05177, EC 5.4.99.61). Catalysed by precorrin-8X/cobalt-precorrin-8 methylmutase: HGR01_18775, HGR01_33920.
10. Hydrogenobyrinate => Hydrogenobyrinate a,c diamide. Hydrogenobyrinate + 2 L-Glutamine + 2 ATP + 2 H2O <=> Hydrogenobyrinate a,c diamide + 2 Orthophosphate + 2 L-Glutamate + 2 ADP (R05224, EC 6.3.5.9). Catalysed by cobyrinic acid a,c-diamide synthase: HGR01_01130.
11. Hydrogenobyrinate a,c diamide => Cob(II)yrinate a,c diamide. Hydrogenobyrinate a,c diamide + Cobalt ion + ATP + H2O <=> Cob(II)yrinate a,c diamide + Orthophosphate + ADP + H+ (R05227, EC 6.6.1.2). Catalysed by cobaltochelatase CobN: cobN (HGR01_22560).

Riboflavin biosynthesis, plants and bacteria, GTP => riboflavin/FMN/FAD (module M00125, partly present):
1. GTP => 2,5-Diamino-6-(5-phospho-D-ribosylamino)pyrimidin-4(3H)-one. GTP + 4 H2O <=> Formate + 2,5-Diamino-6-(5-phospho-D-ribosylamino)pyrimidin-4(3H)-one + 2 Orthophosphate (R00425, EC 3.5.4.25). Catalysed by 3,4-dihydroxy 2-butanone 4-phosphate synthase / GTP cyclohydrolase II: ribA (HGR01_02050).
2. 2,5-Diamino-6-(5-phospho-D-ribosylamino)pyrimidin-4(3H)-one => 5-Amino-6-(5'-phosphoribosylamino)uracil. 2,5-Diamino-6-(5-phospho-D-ribosylamino)pyrimidin-4(3H)-one + H2O <=> 5-Amino-6-(5'-phosphoribosylamino)uracil + Ammonia (R03459, EC 3.5.4.26). Catalysed by diaminohydroxyphosphoribosylaminopyrimidine deaminase / 5-amino-6-(5-phosphoribosylamino)uracil reductase: ribD (HGR01_31595).
3. 5-Amino-6-(5'-phosphoribosylamino)uracil => 5-Amino-6-(5'-phospho-D-ribitylamino)uracil. 5-Amino-6-(5'-phospho-D-ribitylamino)uracil + NADP+ <=> 5-Amino-6-(5'-phosphoribosylamino)uracil + NADPH + H+ (R03458, EC 1.1.1.193). Catalysed by diaminohydroxyphosphoribosylaminopyrimidine deaminase / 5-amino-6-(5-phosphoribosylamino)uracil reductase: ribD.
4. 5-Amino-6-(5'-phospho-D-ribitylamino)uracil => 5-Amino-6-(1-D-ribitylamino)uracil. Reaction R07280. No gene is listed for this step.
5. New starting compound: D-Ribulose 5-phosphate => L-3,4-Dihydroxybutan-2-one 4-phosphate. D-Ribulose 5-phosphate <=> L-3,4-Dihydroxybutan-2-one 4-phosphate + Formate (R07281, EC 4.1.99.12). Catalysed by 3,4-dihydroxy 2-butanone 4-phosphate synthase / GTP cyclohydrolase II: ribA.
